Ascorbate and aldarate metabolism in Escherichia coli ThroopD
Subsystem of AGORA2 Escherichia coli ThroopD, a genome-scale metabolic model of Escherichia coli ThroopD, version 2.01. It holds 6 reactions and 5 genes.

- L-ascorbate-6-phosphate + Water → 3-keto-L-gulonate-6-phosphate + proton in the cytosol. L-ascorbate 6-phosphate lactonase (EC 3.1.1.-), encoded by ECTHROOPD_RS25970 or ECTHROOPD_RS25975.
- D-Galactarate → 5-Dehydro-4-deoxy-D-glucarate + Water in the cytosol. galactarate dehydratase (EC 4.2.1.42), encoded by ECTHROOPD_RS20100.
- 5-Dehydro-4-deoxy-D-glucarate → 2-Hydroxy-3-oxopropanoate + Pyruvate in the cytosol. 5-dehydro-4-deoxyglucarate aldolase (EC 4.1.2.20), encoded by ECTHROOPD_RS20090.
- 2-Hydroxy-3-oxopropanoate + Pyruvate ⇌ 2-Dehydro-3-deoxy-D-glucarate in the cytosol. 2-dehydro-3-deoxyglucarate aldolase (EC 4.1.2.20), encoded by ECTHROOPD_RS20090.
- D-glucarate(2-) → 5-Dehydro-4-deoxy-D-glucarate + Water in the cytosol. glucarate dehydratase (EC 4.2.1.40), encoded by ECTHROOPD_RS17685.
- D-glucarate(2-) → 2-Dehydro-3-deoxy-D-glucarate + Water in the cytosol. D-glucarate hydro-lyase (EC 4.2.1.40), encoded by ECTHROOPD_RS17685.

Genes: ECTHROOPD_RS20090, ECTHROOPD_RS25970, ECTHROOPD_RS25975, ECTHROOPD_RS20100, ECTHROOPD_RS17685